Lipoic acid metabolism in Buchnera aphidicola str. Ua (Uroleucon ambrosiae)
Subsystem of Path2Models BMID000000140627, a genome-scale metabolic model of Buchnera aphidicola str. Ua (Uroleucon ambrosiae). It holds 4 reactions and 2 genes.
The model assigns no subsystems; reactions are grouped by the KEGG pathway of their KEGG reaction, so a group may be only a fragment of its pathway. Arrows are two-way because the pipeline did not curate directions.

reaction | equation | compartment | EC | gene rule | PMID
protein N6-(octanoyl)lysine:sulfur sulfurtransferase | 2 5'-deoxyadenosine + 2 L-methionine zwitterion + a [lipoyl-carrier protein] N6-lipoyl-L-lysine <=> 2 S-adenosyl-L-methionine + Protein N6-(octanoyl)lysine + 2 a sulfur acceptor | intracellular | 2.8.1.8 | BUAMB_251 | -
octanoyl-[acp]:protein N6-octanoyltransferase | apoprotein + octanoyl-[acyl-carrier protein] <=> Protein N6-(octanoyl)lysine + holo-[acyl-carrier protein] | intracellular | 2.3.1.181 | BUAMB_250 | -
lipoyl-[acp]:protein N6-lipoyltransferase | holo-[acyl-carrier protein] + a [lipoyl-carrier protein] N6-lipoyl-L-lysine <=> Lipoyl-[acp] + apoprotein | intracellular | 2.3.1.181 | BUAMB_250 | -
octanoyl-[acp]:sulfur sulfurtransferase | 2 5'-deoxyadenosine + 2 L-methionine zwitterion + Lipoyl-[acp] <=> 2 S-adenosyl-L-methionine + 2 a sulfur acceptor + octanoyl-[acyl-carrier protein] | intracellular | 2.8.1.8 | BUAMB_251 | -